Organism: Saccharomyces cerevisiae S288C
Source: YMDB

Reactions of these enzymes among the pathway's metabolites:
1. PA(12:0/15:1(9Z)) + Hydrogen Ion + Cytidine triphosphate => Pyrophosphate + CDP-DG(12:0/15:1(9Z)); enzyme: Phosphatidate cytidylyltransferase (CDS1), Phosphatidate cytidylyltransferase, mitochondrial (TAM41)
2. CDP-DG(12:0/15:1(9Z)) + Glycerol 3-phosphate => PGP(16:0/16:0) + Hydrogen Ion + Cytidine monophosphate; enzyme: CDP-diacylglycerol--glycerol-3-phosphate 3-phosphatidyltransferase (PGS1)
3. PGP(16:0/16:0) + water => phosphate + PG(16:0/16:0); enzyme: Phosphatidylglycerophosphatase GEP4, mitochondrial (GEP4)
4. PG(16:0/16:0) + CDP-DG(16:0/25:0) => Cytidine monophosphate + Hydrogen Ion + CL(12:0/15:1(9Z)/16:0/25:0); enzyme: Cardiolipin synthase (CRD1)
5. CL(12:0/15:1(9Z)/16:0/25:0) => 1-MLCL(0:0/12:0/15:1(9Z)/16:0); enzyme: Cld1p (N1P9W4)
6. 2-MLCL(12:0/15:1(9Z)/16:0/0:0) => CL(12:0/15:1(9Z)/16:0/25:0); enzyme: Taz1p (N1NWI7)

Proteins:
Probable 1-acyl-sn-glycerol-3-phosphate acyltransferase (SLC1, YDL052C, P33333); Glycerol-3-phosphate O-acyltransferase 1 (GPT1, YBL011W, P32784); Glycerol-3-phosphate O-acyltransferase 2 (GPT2, YKR067W, P36148); Lysophospholipid acyltransferase (ALE1, YOR175C, Q08548); CDP-diacylglycerol--glycerol-3-phosphate 3-phosphatidyltransferase (PGS1, YCL004W, P25578); Phosphatidate cytidylyltransferase (CDS1, YBR029C, P38221); Cardiolipin synthase (CRD1, YDL142C, Q07560); Lipase 5 (TGL5, YOR081C, Q12043); Lipase 4 (TGL4, YKR089C, P36165); Phosphatidylglycerophosphatase GEP4, mitochondrial (GEP4, YHR100C, P38812); Taz1p (N1NWI7); Cld1p (N1P9W4); Mitochondrial distribution and morphology protein 35 (MDM35, YKL053C-A, O60200); Mitochondrial distribution and morphology protein 10 (MDM10, YAL010C, P18409); Maintenance of mitochondrial morphology protein 1 (MMM1, YLL006W, P41800); Mitochondrial distribution and morphology protein 34 (MDM34, YGL219C, P53083); Phosphatidate cytidylyltransferase, mitochondrial (TAM41, YGR046W, P53230); Protein UPS1, mitochondrial (UPS1, YLR193C, Q05776); Lysophosphatidic acid:oleoyl-CoA acyltransferase 1 (LOA1, YPR139C, Q06508); Mitochondrial distribution and morphology protein 12 (MDM12, YOL009C, Q92328)

Metabolites:
Coenzyme A; Glycerol 3-phosphate; Pyrophosphate; LPA(16:0/0:0); Cytidine triphosphate; Palmityl-CoA; Dihydroxyacetone phosphate; Cytidine monophosphate; NADPH; NADP; hexadec-2-enoyl-CoA; palmitoyl-CoA; hydron; water; phosphate; PA(16:0/16:1(9Z)); CL(12:0/15:1(9Z)/16:0/25:0); 1-MLCL(0:0/12:0/15:1(9Z)/16:0); 2-MLCL(12:0/15:1(9Z)/16:0/0:0); CDP-DG(12:0/15:1(9Z)); CDP-DG(16:0/25:0); PA(12:0/15:1(9Z)); PGP(16:0/16:0); PG(16:0/16:0); Glycerone phosphate

Pathway: Cardiolipin Biosynthesis CL(12:0/15:1(9Z)/16:0/25:0) (PW007082)